One subsystem of blankName (saracardoso/Metabolic_Models), a genome-scale metabolic model of Homo sapiens: 21 reactions and 29 genes.

1. MAR04130, EC 2.7.1.6
   ATP + galactose => ADP + alpha-D-galactose-1-phosphate + H+  (cytosol)
   Genes: GALK1 or GALK2

2. MAR04131, EC 2.7.7.12
   glucose-1-phosphate + UDP-galactose <=> alpha-D-galactose-1-phosphate + UDP-glucose  (cytosol)
   Genes: GALT

3. MAR08767, EC 2.7.7.12
   alpha-D-galactose-1-phosphate + H+ + UTP => PPi + UDP-galactose  (cytosol)
   Genes: GALT

4. MAR04128, EC 5.1.3.2
   UDP-galactose <=> UDP-glucose  (cytosol)
   Genes: GALE
   Evidence: PMID 191453, 845161

5. MAR04132, EC 2.7.7.12
   galactose-1-phosphate + UDP-glucose => glucose-1-phosphate + UDP-galactose  (cytosol)
   Genes: GALT
   Evidence: PMID 10993714

6. MAR03944, EC 2.7.7.9
   glucose-1-phosphate + H+ + UTP => PPi + UDP-glucose  (cytosol)
   Genes: UGP2
   Evidence: PMID 223665, 4433565, 4436332, 6318818, 6320876, 8612650

7. MAR04303, EC 3.2.1.10, 3.2.1.20, 3.2.1.48
   H2O + sucrose => fructose + glucose  (extracellular)
   Genes: SI or GAA or GANC or MGAM
   Evidence: PMID 12055199

8. MAR04832, EC 3.2.1.23
   3-keto-beta-D-galactose + glucose => 3-ketolactose + H2O  (extracellular)
   Genes: LCT and GLB1L and GLB1 and TMPPE
   Evidence: PMID 3109378 Closed in the default model.

9. MAR04831, EC 1.1.99.13
   lactose + NAD+ <=> 3-ketolactose + H+ + NADH  (extracellular)

10. MAR04414, EC 2.7.1.6
   ATP + galactose => ADP + galactose-1-phosphate + H+  (cytosol)
   Genes: GALK1 or GALK2 or FAM227B
   Evidence: PMID 8908517

11. MAR04415, EC 3.2.1.23, 3.2.1.108
   H2O + lactose => galactose + glucose  (extracellular)
   Genes: LCT and GLB1L and GLB1 and TMPPE
   Evidence: PMID 6786877 Closed in the default model.

12. MAR04416, EC 3.2.1.22, 3.2.1.23
   galactosylglycerol + H2O => galactose + glycerol  (extracellular)
   Genes: GLA or GLB1 or RPL36A
   Evidence: PMID 3569296

13. MAR07674, EC 2.4.1.22
   glucose + UDP-galactose => H+ + lactose + UDP  (Golgi apparatus)
   Genes: B4GALT1 or B4GALT2 or LALBA

14. MAR08761, EC 2.7.1.3
   ATP + D-tagatose => ADP + D-tagatose-6-phosphate + H+  (cytosol)
   Genes: KHK

15. MAR04774, EC 2.7.1.11
   CDP + H+ + tagatose-1,6-bisphosphate <=> CTP + D-tagatose-6-phosphate  (cytosol)
   Genes: PFKP or PFKL or PFKM
   Evidence: PMID 131802, 1810251, 193556, 2987258, 6091737

16. MAR04775, EC 2.7.1.11
   D-tagatose-6-phosphate + ITP <=> H+ + IDP + tagatose-1,6-bisphosphate  (cytosol)
   Genes: PFKP or PFKL or PFKM
   Evidence: PMID 131802, 1810251

17. MAR08762, EC 4.1.2.13
   D-tagatose-6-phosphate <=> DHAP + glyceraldehyde  (cytosol)
   Genes: ALDOC or ALDOB or ALDOA or LOC112694756

18. D-Tagatose 1-Phosphate D-Glyceraldehyde-3-Phosphate-Lyase, EC 4.1.2.13
   D-Tagatose 1-Phosphate <=> DHAP + glyceraldehyde  (cytosol)
   Genes: ALDOB
   Evidence: PMID 2996495, 6284103, 6298387

19. MAR08764, EC 3.2.1.108
   H2O + lactose => galactose + glucose  (lysosome)
   Genes: LCT Closed in the default model.

20. MAR08766, EC 1.1.1.21
   galactose + H+ + NADPH <=> galactitol + NADP+  (cytosol)
   Genes: AKR1B1 or AKR1B10

21. Ketohexokinase (D-Tagatose), EC 2.7.1.3
   ATP + D-tagatose => ADP + H+ + D-Tagatose 1-Phosphate  (cytosol)
   Genes: KHK
   Evidence: PMID 2996495, 6284103, 6298387

Genes: UGP2, GALE, GALK1, GALK2, GALT, SI, GAA, GANC, MGAM, FAM227B, LCT, GLB1L, GLB1, TMPPE, GLA, RPL36A, PFKP, PFKL, PFKM, B4GALT1, B4GALT2, LALBA, KHK, ALDOC, ALDOB, ALDOA, LOC112694756, AKR1B1, AKR1B10

Subsystem: Galactose metabolism